Streptomycin biosynthesis in Kingella kingae KK12
Subsystem of 1305786.3 (emmamglass/ProbioticsAndWomensHealth), a genome-scale metabolic model of Kingella kingae KK12. It holds 6 reactions and 10 genes.
The model file names no subsystems; reactions are grouped by the subsystem or pathway that their identifiers have in BiGG, VMH, KEGG or MetaCyc, so a group may be only a fragment of its pathway.
The model names genes by KEGG entries, such as upi:EJG51_007175. These are probably homologs, not this organism's own genes.

1. Hexokinase, EC 2.7.1.1, 2.7.1.2
   D-Glucose + ATP <-> D-glucose-6-phosphate + ADP + H+  (cytosol)
   Genes: upi:EJG51_007175 or kki:KKKWG1_0875

2. Myo-Inositol-1(Or 4)-Monophosphatase, EC 3.1.3.25
   Inositol 3-phosphate + H2O -> Phosphate + L-Inositol  (cytosol)
   Genes: kki:KKKWG1_0142 or kki:KKKWG1_1193

3. Dttp:Alpha-D-Glucose-1-Phosphate Thymidylyltransferase, EC 2.7.7.24
   Glucose-1-phosphate + TTP <-> PPi + dTDPglucose  (cytosol)
   Genes: kki:KKKWG1_1236

4. Dtdp-Glucose 4,6-Dehydratase, EC 4.2.1.46
   dTDPglucose -> dTDP-4-oxo-6-deoxy-D-glucose + H2O  (cytosol)
   Genes: aii:E4K63_02220 or kki:KKKWG1_1131

5. dTDP-4-dehydro-6-deoxy-D-glucose 3,5-epimerase, EC 5.1.3.13
   dTDP-4-oxo-6-deoxy-D-glucose <-> dTDP-4-oxo-L-rhamnose  (cytosol)
   Genes: kki:KKKWG1_1237

6. Dtdp-4-Dehydrorhamnose Reductase, EC 1.1.1.133
   dTDP-4-oxo-L-rhamnose + NADPH + H+ <-> dTDP-rhamnose + NADP  (cytosol)
   Genes: kki:KKKWG1_0890 or kki:KKKWG1_1235

Genes: upi:EJG51_007175, kki:KKKWG1_0875, aii:E4K63_02220, kki:KKKWG1_1131, kki:KKKWG1_0890, kki:KKKWG1_1235, kki:KKKWG1_0142, kki:KKKWG1_1193, kki:KKKWG1_1237, kki:KKKWG1_1236